KBase model GCF_000203855.3: Ascorbate and aldarate metabolism
Organism: Lactiplantibacillus plantarum WCFS1
4 reactions.
The model file names no subsystems; reactions are grouped by the subsystem or pathway that their identifiers have in BiGG, VMH, KEGG or MetaCyc, so a group may be only a fragment of its pathway.

1. 2-dehydro-3-deoxy-L-pentonate glycolaldehyde-lyase (pyruvate-forming), EC 4.1.2.18, 4.1.2.28
   Pyruvate + Glycolaldehyde -> 2-Dehydro-3-deoxy-L-pentonate  (cytosol)
   KEGG R01784

2. 2-Dehydro-3-deoxy-L-arabinonate hydro-lyase, EC 4.2.1.141, 4.2.1.43
   2-Dehydro-3-deoxy-L-pentonate -> H2O + 2,5-Dioxopentanoate  (cytosol)
   KEGG R02278

3. 5-Dehydro-4-deoxy-D-glucarate tartronate-semialdehyde-lyase, EC 4.1.2.20
   Pyruvate + Tartronate semialdehyde -> 5-Dehydro-4-deoxy-D-glucarate  (cytosol)
   KEGG R02754

4. 5-Dehydro-4-deoxy-D-glucarate hydro-lyase (decarboxylating), EC 4.2.1.41
   H+ + 5-Dehydro-4-deoxy-D-glucarate -> H2O + CO2 + 2,5-Dioxopentanoate  (cytosol)
   KEGG R02279